Metabolic pathways - Citrobacter youngae (part 5 of 10)
KEGG pathway cyo01100
Organism: Citrobacter youngae (Prokaryotes > Bacteria > Enterobacteria > Citrobacter)
Genes are placed on KEGG's reference pathway by orthology. The organism may not use every step.

## Histidine degradation, histidine => N-formiminoglutamate => glutamate (module M00045, complete in this genome)
Step 3: 4-Imidazolone-5-propanoate <=> N-Formimino-L-glutamate. 4-Imidazolone-5-propanoate + H2O <=> N-Formimino-L-glutamate (R02288, EC 3.5.2.7). Catalysed by imidazolonepropionase: CD187_16340.
Step 4: N-Formimino-L-glutamate <=> N-Formyl-L-glutamate. Reaction R02286. No gene is listed for this step.
Step 5: N-Formyl-L-glutamate <=> L-Glutamate. Reaction R00525. No gene is listed for this step.
* Alternative to steps 4-5: N-Formimino-L-glutamate <=> L-Glutamate. N-Formimino-L-glutamate + H2O <=> L-Glutamate + Formamide (R02285, EC 3.5.3.8). Catalysed by formiminoglutamase: CD187_16335.

## Assimilatory sulfate reduction, sulfate => H2S (module M00176, complete in this genome)
Step 1: Sulfate <=> Adenylyl sulfate. ATP + Sulfate <=> Diphosphate + Adenylyl sulfate (R00529, EC 2.7.7.4). Catalysed by sulfate adenylyltransferase subunit 1: CD187_05070; sulfate adenylyltransferase subunit 2: CD187_05065.
Step 2: Adenylyl sulfate <=> 3'-Phosphoadenylyl sulfate. ATP + Adenylyl sulfate <=> ADP + 3'-Phosphoadenylyl sulfate (R00509, EC 2.7.1.25). Catalysed by adenylylsulfate kinase: cysC (CD187_05075).
Step 3: 3'-Phosphoadenylyl sulfate <=> Sulfite. Thioredoxin + 3'-Phosphoadenylyl sulfate <=> Thioredoxin disulfide + Sulfite + Adenosine 3',5'-bisphosphate (R02021, EC 1.8.4.8). Catalysed by phosphoadenosine phosphosulfate reductase: cysH (CD187_05015).
Step 4: Sulfite <=> Hydrogen sulfide. Hydrogen sulfide + 3 NADP+ + 3 H2O <=> Sulfite + 3 NADPH + 3 H+ (R00858, EC 1.8.1.2). Catalysed by sulfite reductase (NADPH) flavoprotein alpha-component: CD187_05000; sulfite reductase (NADPH) hemoprotein beta-component: cysI (CD187_05005).

## Glycine cleavage system (module M00621, complete in this genome)
Step 1: Glycine + Lipoylprotein <=> [Protein]-S8-aminomethyldihydrolipoyllysine + CO2 (R03425, EC 1.4.4.2). Catalysed by glycine cleavage system P protein (glycine dehydrogenase): CD187_04285.
Step 2: [Protein]-S8-aminomethyldihydrolipoyllysine + Tetrahydrofolate <=> Dihydrolipoylprotein + 5,10-Methylenetetrahydrofolate + Ammonia (R04125, EC 2.1.2.10). Catalysed by glycine cleavage system T protein (aminomethyltransferase): gcvT (CD187_04275).
Step 3: Dihydrolipoylprotein <=> Lipoylprotein. Dihydrolipoylprotein + NAD+ <=> Lipoylprotein + NADH + H+ (R03815, EC 1.8.1.4). Catalysed by dihydrolipoyl dehydrogenase: lpdA.
Step 4: From the substrate of step 2: Glycine + Tetrahydrofolate <=> Ammonia + 5,10-Methylenetetrahydrofolate. Glycine + Tetrahydrofolate + NAD+ <=> 5,10-Methylenetetrahydrofolate + Ammonia + CO2 + NADH + H+ (R01221, EC 1.4.1.27). Catalysed by glycine cleavage system P protein (glycine dehydrogenase): CD187_04285; dihydrolipoyl dehydrogenase: lpdA; glycine cleavage system T protein (aminomethyltransferase): gcvT; glycine cleavage system H protein: gcvH (CD187_04280).

## Galactose degradation, Leloir pathway, galactose => alpha-D-glucose-1P (module M00632, complete in this genome)
Step 1: D-Galactose <=> alpha-D-Galactose (R10619, EC 5.1.3.3). Catalysed by aldose 1-epimerase: CD187_06620, galM (CD187_16430), CD187_23340.
Step 2: alpha-D-Galactose <=> alpha-D-Galactose 1-phosphate. ATP + alpha-D-Galactose <=> ADP + alpha-D-Galactose 1-phosphate (R01092, EC 2.7.1.6). Catalysed by galactokinase: CD187_16425.
Step 3: alpha-D-Galactose 1-phosphate + UDP-glucose <=> UDP-alpha-D-galactose + D-Glucose 1-phosphate. UDP-glucose + alpha-D-Galactose 1-phosphate <=> D-Glucose 1-phosphate + UDP-alpha-D-galactose (R00955, EC 2.7.7.12). Catalysed by UDPglucose--hexose-1-phosphate uridylyltransferase: galT (CD187_16420).
Step 4: UDP-alpha-D-galactose <=> UDP-glucose. UDP-glucose <=> UDP-alpha-D-galactose (R00291, EC 5.1.3.2). Catalysed by UDP-glucose 4-epimerase: galE (CD187_05785), galE (CD187_16415).

## Leucine biosynthesis, 2-oxoisovalerate => 2-oxoisocaproate (module M00432, complete in this genome)
Step 1: 3-Methyl-2-oxobutanoic acid + Acetyl-CoA <=> alpha-Isopropylmalate. alpha-Isopropylmalate + CoA <=> Acetyl-CoA + 3-Methyl-2-oxobutanoic acid + H2O (R01213, EC 2.3.3.13). Catalysed by 2-isopropylmalate synthase: CD187_20150.
Step 2: alpha-Isopropylmalate => (2R,3S)-3-Isopropylmalate. alpha-Isopropylmalate <=> 2-Isopropylmaleate + H2O (R03968, EC 4.2.1.33). Catalysed by 3-isopropylmalate/(R)-2-methylmalate dehydratase large subunit: leuC (CD187_20160); 3-isopropylmalate/(R)-2-methylmalate dehydratase small subunit: leuD (CD187_20165). Then: (2R,3S)-3-Isopropylmalate <=> 2-Isopropylmaleate + H2O (R04001, EC 4.2.1.33). Catalysed by 3-isopropylmalate/(R)-2-methylmalate dehydratase large subunit: leuC; 3-isopropylmalate/(R)-2-methylmalate dehydratase small subunit: leuD.
Step 3: (2R,3S)-3-Isopropylmalate <=> 4-Methyl-2-oxopentanoate. (2R,3S)-3-Isopropylmalate + NAD+ <=> (2S)-2-Isopropyl-3-oxosuccinate + NADH + H+ (R04426, EC 1.1.1.85). Catalysed by 3-isopropylmalate dehydrogenase: leuB (CD187_20155). Then: 4-Methyl-2-oxopentanoate + CO2 <=> (2S)-2-Isopropyl-3-oxosuccinate (R01652). Non-enzymatic.

## Fatty acid biosynthesis, initiation (module M00082, complete in this genome)
Step 1: Acetyl-CoA <=> Malonyl-CoA. ATP + Acetyl-CoA + HCO3- <=> ADP + Orthophosphate + Malonyl-CoA (R00742, EC 6.4.1.2). Catalysed by acetyl-CoA carboxylase, biotin carboxylase subunit: accC (CD187_02280); acetyl-CoA carboxylase carboxyl transferase subunit alpha: accA (CD187_19560); acetyl-CoA carboxylase carboxyl transferase subunit beta: accD (CD187_07575); acetyl-CoA carboxylase biotin carboxyl carrier protein: accB (CD187_02285).
Step 2: Malonyl-CoA <=> Malonyl-[acyl-carrier protein]. Malonyl-CoA + Acyl-carrier protein <=> CoA + Malonyl-[acyl-carrier protein] (R01626, EC 2.3.1.39). Catalysed by [acyl-carrier-protein] S-malonyltransferase: fabD (CD187_14470).
Step 3: From the substrate of step 1: Acetyl-CoA <=> Acetyl-[acyl-carrier protein]. Reaction R01624. No gene is listed for this step.
Step 4: Acetyl-[acyl-carrier protein] + Malonyl-[acyl-carrier protein] <=> Acetoacetyl-[acp]. Reaction R04355 (CD187_07520, CD187_14455), as in step 1 of module M00083.
* Alternative to steps 3-4: Acetyl-CoA + Malonyl-[acyl-carrier protein] <=> Acetoacetyl-[acp]. Acetyl-CoA + Malonyl-[acyl-carrier protein] <=> Acetoacetyl-[acp] + CoA + CO2 (R10707, EC 2.3.1.180). Catalysed by 3-oxoacyl-[acyl-carrier-protein] synthase III: CD187_14475.

## Pyruvate oxidation, pyruvate => acetyl-CoA (module M00307, complete in this genome)
Step 1: Pyruvate + Thiamin diphosphate => 2-(alpha-Hydroxyethyl)thiamine diphosphate. Pyruvate + Thiamin diphosphate <=> 2-(alpha-Hydroxyethyl)thiamine diphosphate + CO2 (R00014, EC 1.2.4.1, 2.2.1.6). Catalysed by pyruvate dehydrogenase E1 component: aceE (CD187_19950); acetolactate synthase I/II/III large subunit: ilvB, CD187_20140, CD187_23910; acetolactate synthase I/III small subunit: ilvN, CD187_20135; acetolactate synthase II small subunit: CD187_23905.
Step 2: 2-(alpha-Hydroxyethyl)thiamine diphosphate + Enzyme N6-(lipoyl)lysine <=> [Dihydrolipoyllysine-residue acetyltransferase] S-acetyldihydrolipoyllysine + Thiamin diphosphate (R03270, EC 1.2.4.1). Catalysed by pyruvate dehydrogenase E1 component: aceE.
Step 3: [Dihydrolipoyllysine-residue acetyltransferase] S-acetyldihydrolipoyllysine => Acetyl-CoA + Enzyme N6-(dihydrolipoyl)lysine. Acetyl-CoA + Enzyme N6-(dihydrolipoyl)lysine <=> CoA + [Dihydrolipoyllysine-residue acetyltransferase] S-acetyldihydrolipoyllysine (R02569, EC 2.3.1.12). Catalysed by pyruvate dehydrogenase E2 component (dihydrolipoyllysine-residue acetyltransferase): aceF (CD187_19945).
* Alternative to steps 1-3: Pyruvate <=> Acetyl-CoA. Pyruvate + CoA + NAD+ <=> Acetyl-CoA + CO2 + NADH + H+ (R00209, EC 1.2.1.104). Catalysed by pyruvate dehydrogenase E1 component: aceE; dihydrolipoyl dehydrogenase: lpdA; pyruvate dehydrogenase E2 component (dihydrolipoyllysine-residue acetyltransferase): aceF. Alternatively: 2 Reduced ferredoxin + Acetyl-CoA + CO2 + 2 H+ <=> 2 Oxidized ferredoxin + Pyruvate + CoA (R01196, EC 1.2.7.1). Catalysed by pyruvate-ferredoxin/flavodoxin oxidoreductase: nifJ (CD187_11260). Alternatively: Pyruvate + CoA + Oxidized flavodoxin <=> Acetyl-CoA + CO2 + Reduced flavodoxin (R10866, EC 1.2.8.1). Catalysed by pyruvate-ferredoxin/flavodoxin oxidoreductase: nifJ.
Step 4: Enzyme N6-(dihydrolipoyl)lysine <=> Enzyme N6-(lipoyl)lysine. Reaction R07618 (lpdA), as in step 6 of module M00009.

## Glycogen biosynthesis, glucose-1P => glycogen/starch (module M00854, complete in this genome)
Step 1: D-Glucose 1-phosphate <=> UDP-glucose. UTP + D-Glucose 1-phosphate <=> Diphosphate + UDP-glucose (R00289, EC 2.7.7.9). Catalysed by UTP--glucose-1-phosphate uridylyltransferase: galF (CD187_08945), galU (CD187_10730).
Step 2: UDP-glucose <=> Amylose. Reaction R00292. No gene is listed for this step.
Step 3: From the substrate of step 1: D-Glucose 1-phosphate <=> ADP-glucose. ATP + D-Glucose 1-phosphate <=> Diphosphate + ADP-glucose (R00948, EC 2.7.7.27). Catalysed by glucose-1-phosphate adenylyltransferase: glgC (CD187_01450).
Step 4: ADP-glucose <=> Amylose. ADP-glucose + Amylose <=> ADP + Amylose (R02421, EC 2.4.1.21). Catalysed by starch synthase: CD187_01455.
Step 5: Amylose <=> Starch (R02110, EC 2.4.1.18). Catalysed by 1,4-alpha-glucan branching enzyme: glgB (CD187_01440).

## Lipoic acid biosynthesis, plants and bacteria, octanoyl-ACP => dihydrolipoyl-E2/H (module M00881, complete in this genome)
Step 1: Octanoyl-[acp] <=> [Lipoyl-carrier protein E2]-N6-octanoyl-L-lysine. Octanoyl-[acp] + Lipoyl-carrier protein E2 <=> [Lipoyl-carrier protein E2]-N6-octanoyl-L-lysine + Acyl-carrier protein (R12427, EC 2.3.1.181). Catalysed by lipoyl(octanoyl) transferase: CD187_17080.
Step 2: [Lipoyl-carrier protein E2]-N6-octanoyl-L-lysine <=> Enzyme N6-(dihydrolipoyl)lysine. [Lipoyl-carrier protein E2]-N6-octanoyl-L-lysine + [Fe-S] cluster scaffold protein carrying a [4Fe-4S]2+ cluster + 2 S-Adenosyl-L-methionine + 2 Reduced [2Fe-2S] ferredoxin + 8 H+ <=> Enzyme N6-(dihydrolipoyl)lysine + [Fe-S] cluster scaffold protein + 2 Hydrogen sulfide + 4 Fe2+ + 2 L-Methionine + 2 5'-Deoxyadenosine + 2 Oxidized [2Fe-2S] ferredoxin (R12423, EC 2.8.1.8). Catalysed by lipoyl synthase: lipA (CD187_17085).
Step 3: From the substrate of step 1: Octanoyl-[acp] <=> [Glycine cleavage system H]-N6-octanoyl-L-lysine. Octanoyl-[acp] + Glycine cleavage system H <=> [Glycine cleavage system H]-N6-octanoyl-L-lysine + Acyl-carrier protein (R12428, EC 2.3.1.181). Catalysed by lipoyl(octanoyl) transferase: CD187_17080.
Step 4: [Glycine cleavage system H]-N6-octanoyl-L-lysine <=> Dihydrolipoylprotein. [Glycine cleavage system H]-N6-octanoyl-L-lysine + [Fe-S] cluster scaffold protein carrying a [4Fe-4S]2+ cluster + 2 S-Adenosyl-L-methionine + 2 Reduced [2Fe-2S] ferredoxin + 8 H+ <=> Dihydrolipoylprotein + [Fe-S] cluster scaffold protein + 2 Hydrogen sulfide + 4 Fe2+ + 2 L-Methionine + 2 5'-Deoxyadenosine + 2 Oxidized [2Fe-2S] ferredoxin (R12424, EC 2.8.1.8). Catalysed by lipoyl synthase: lipA.

## Hydroxyproline degradation, trans-4-hydroxy-L-proline => 2-oxoglutarate (module M00948, complete in this genome)
Step 1: Hydroxyproline <=> cis-4-Hydroxy-D-proline (R03296, EC 5.1.1.8). Catalysed by 4-hydroxyproline epimerase: CD187_21055.
Step 2: cis-4-Hydroxy-D-proline <=> 1-Pyrroline-4-hydroxy-2-carboxylate. cis-4-Hydroxy-D-proline + Acceptor <=> 1-Pyrroline-4-hydroxy-2-carboxylate + Reduced acceptor (R11428, EC 1.5.99.-). Catalysed by D-hydroxyproline dehydrogenase subunit beta: CD187_21060; D-hydroxyproline dehydrogenase subunit alpha: CD187_21070; D-hydroxyproline dehydrogenase subunit gamma: CD187_21065.
Step 3: 1-Pyrroline-4-hydroxy-2-carboxylate <=> 2,5-Dioxopentanoate. 1-Pyrroline-4-hydroxy-2-carboxylate + H2O <=> 2,5-Dioxopentanoate + Ammonia (R02280, EC 3.5.4.22). Catalysed by 1-pyrroline-4-hydroxy-2-carboxylate deaminase: CD187_21040.
Step 4: 2,5-Dioxopentanoate <=> 2-Oxoglutarate. 2,5-Dioxopentanoate + NADP+ + H2O <=> 2-Oxoglutarate + NADPH + H+ (R00264, EC 1.2.1.26). Catalysed by 2,5-dioxopentanoate dehydrogenase: CD187_21035.

## Thiamine salvage pathway, HMP/HET => TMP (module M00899, complete in this genome)
Step 1: 5-(2-Hydroxyethyl)-4-methylthiazole <=> 4-Methyl-5-(2-phosphooxyethyl)thiazole. ATP + 5-(2-Hydroxyethyl)-4-methylthiazole <=> ADP + 4-Methyl-5-(2-phosphooxyethyl)thiazole (R04448, EC 2.7.1.50). Catalysed by hydroxyethylthiazole kinase: CD187_08585.
Step 2: New starting compound: 4-Amino-5-hydroxymethyl-2-methylpyrimidine <=> 4-Amino-2-methyl-5-(phosphooxymethyl)pyrimidine. ATP + 4-Amino-5-hydroxymethyl-2-methylpyrimidine <=> ADP + 4-Amino-2-methyl-5-(phosphooxymethyl)pyrimidine (R03471, EC 2.7.1.49). Catalysed by hydroxymethylpyrimidine/phosphomethylpyrimidine kinase: thiD.
Step 3: 4-Amino-2-methyl-5-(phosphooxymethyl)pyrimidine <=> 4-Amino-5-hydroxymethyl-2-methylpyrimidine diphosphate. Reaction R04509 (thiD), as in step 7 of module M00127.
Step 4: 4-Amino-5-hydroxymethyl-2-methylpyrimidine diphosphate + 4-Methyl-5-(2-phosphooxyethyl)thiazole <=> Thiamin monophosphate. 4-Amino-5-hydroxymethyl-2-methylpyrimidine diphosphate + 4-Methyl-5-(2-phosphooxyethyl)thiazole <=> Diphosphate + Thiamin monophosphate (R03223, EC 2.5.1.3). Catalysed by thiamine-phosphate pyrophosphorylase: CD187_22690.

## dTDP-D-Fuc4NAc biosynthesis, Glc-1P => dTDP-D-Fuc4NAc (module M01025, complete in this genome)
Step 1: D-Glucose 1-phosphate <=> dTDP-glucose. dTTP + D-Glucose 1-phosphate <=> Diphosphate + dTDP-glucose (R02328, EC 2.7.7.24). Catalysed by glucose-1-phosphate thymidylyltransferase: rfbA (CD187_23785).
Step 2: dTDP-glucose <=> dTDP-4-oxo-6-deoxy-D-glucose. dTDP-glucose <=> dTDP-4-oxo-6-deoxy-D-glucose + H2O (R06513, EC 4.2.1.46). Catalysed by dTDP-glucose 4,6-dehydratase: CD187_23790.
Step 3: dTDP-4-oxo-6-deoxy-D-glucose <=> dTDP-4-amino-4,6-dideoxy-D-galactose. dTDP-4-amino-4,6-dideoxy-D-galactose + 2-Oxoglutarate <=> dTDP-4-oxo-6-deoxy-D-glucose + L-Glutamate (R04438, EC 2.6.1.59). Catalysed by dTDP-4-amino-4,6-dideoxygalactose transaminase: CD187_23775.
Step 4: dTDP-4-amino-4,6-dideoxy-D-galactose <=> dTDP-4-acetamido-4,6-dideoxy-alpha-D-galactose. Acetyl-CoA + dTDP-4-amino-4,6-dideoxy-D-galactose <=> CoA + dTDP-4-acetamido-4,6-dideoxy-alpha-D-galactose (R10142, EC 2.3.1.210). Catalysed by dTDP-4-amino-4,6-dideoxy-D-galactose acyltransferase: CD187_23780.

## Serine biosynthesis, glycerate-3P => serine (module M00020, complete in this genome)
Step 1: 3-Phospho-D-glycerate <=> 3-Phosphonooxypyruvate. 3-Phospho-D-glycerate + NAD+ <=> 3-Phosphonooxypyruvate + NADH + H+ (R01513, EC 1.1.1.95). Catalysed by D-3-phosphoglycerate dehydrogenase / 2-oxoglutarate reductase: CD187_04225.
Step 2: 3-Phosphonooxypyruvate <=> O-Phospho-L-serine. O-Phospho-L-serine + 2-Oxoglutarate <=> 3-Phosphonooxypyruvate + L-Glutamate (R04173, EC 2.6.1.52). Catalysed by phosphoserine aminotransferase: CD187_15280.
Step 3: O-Phospho-L-serine <=> L-Serine. O-Phospho-L-serine + H2O <=> L-Serine + Orthophosphate (R00582, EC 3.1.3.3). Catalysed by phosphoserine phosphatase: serB (CD187_20610).

## Phenylalanine biosynthesis, chorismate => phenylpyruvate => phenylalanine (module M00024, complete in this genome)
Step 1: Chorismate <=> Prephenate (R01715, EC 5.4.99.5). Catalysed by chorismate mutase / prephenate dehydratase: CD187_06315; chorismate mutase / prephenate dehydrogenase: tyrA (CD187_06310).
Step 2: Prephenate <=> Phenylpyruvate. Prephenate <=> Phenylpyruvate + H2O + CO2 (R01373, EC 4.2.1.51). Catalysed by chorismate mutase / prephenate dehydratase: CD187_06315.
Step 3: Phenylpyruvate <=> L-Phenylalanine. L-Phenylalanine + 2-Oxoglutarate <=> Phenylpyruvate + L-Glutamate (R00694, EC 2.6.1.1, 2.6.1.57, 2.6.1.9). Catalysed by aspartate aminotransferase: CD187_15170; histidinol-phosphate aminotransferase: CD187_09055; aromatic-amino-acid transaminase: CD187_22305.

## Tyrosine biosynthesis, chorismate => HPP => tyrosine (module M00025, complete in this genome)
Step 1: Chorismate <=> Prephenate. Reaction R01715 (CD187_06315, tyrA), as in step 1 of module M00024.
Step 2: Prephenate <=> 3-(4-Hydroxyphenyl)pyruvate. Prephenate + NAD+ <=> 3-(4-Hydroxyphenyl)pyruvate + CO2 + NADH + H+ (R01728, EC 1.3.1.12). Catalysed by chorismate mutase / prephenate dehydrogenase: tyrA.
Step 3: 3-(4-Hydroxyphenyl)pyruvate <=> L-Tyrosine. L-Tyrosine + 2-Oxoglutarate <=> 3-(4-Hydroxyphenyl)pyruvate + L-Glutamate (R00734, EC 2.6.1.1, 2.6.1.57, 2.6.1.9). Catalysed by aspartate aminotransferase: CD187_15170; histidinol-phosphate aminotransferase: CD187_09055; aromatic-amino-acid transaminase: CD187_22305.

## Proline biosynthesis, glutamate => proline (module M00015, complete in this genome)
Step 1: L-Glutamate <=> L-Glutamyl 5-phosphate. ATP + L-Glutamate <=> ADP + L-Glutamyl 5-phosphate (R00239, EC 2.7.2.11). Catalysed by glutamate 5-kinase: CD187_19270.
Step 2: L-Glutamyl 5-phosphate <=> L-Glutamate 5-semialdehyde. L-Glutamate 5-semialdehyde + Orthophosphate + NADP+ <=> L-Glutamyl 5-phosphate + NADPH + H+ (R03313, EC 1.2.1.41). Catalysed by glutamate-5-semialdehyde dehydrogenase: proA (CD187_19265).
Step 3: L-Glutamate 5-semialdehyde <=> (S)-1-Pyrroline-5-carboxylate. L-Glutamate 5-semialdehyde <=> (S)-1-Pyrroline-5-carboxylate + H2O (R03314). Non-enzymatic.
Step 4: (S)-1-Pyrroline-5-carboxylate <=> L-Proline. L-Proline + NADP+ <=> (S)-1-Pyrroline-5-carboxylate + NADPH + H+ (R01251, EC 1.5.1.2). Catalysed by pyrroline-5-carboxylate reductase: CD187_18430.

## Phosphatidylethanolamine (PE) biosynthesis, PA => PS => PE (module M00093, complete in this genome)
Step 1: Phosphatidate <=> CDP-diacylglycerol. CTP + Phosphatidate <=> Diphosphate + CDP-diacylglycerol (R01799, EC 2.7.7.41). Catalysed by phosphatidate cytidylyltransferase: CD187_19610.
Step 2: CDP-diacylglycerol <=> Phosphatidylserine. CDP-diacylglycerol + L-Serine <=> CMP + Phosphatidylserine (R01800, EC 2.7.8.8). Catalysed by CDP-diacylglycerol---serine O-phosphatidyltransferase: pssA (CD187_06380).
Step 3: Phosphatidylserine <=> Phosphatidylethanolamine. Phosphatidylserine <=> Phosphatidylethanolamine + CO2 (R02055, EC 4.1.1.65). Catalysed by phosphatidylserine decarboxylase: psd (CD187_21700).

## Arginine biosynthesis, ornithine => arginine (module M00844, complete in this genome)
Step 1: Carbamoyl phosphate + L-Ornithine <=> L-Citrulline. Carbamoyl phosphate + L-Ornithine <=> Orthophosphate + L-Citrulline (R01398, EC 2.1.3.3). Catalysed by ornithine carbamoyltransferase: argF (CD187_21185).
Step 2: L-Citrulline + L-Aspartate <=> N-(L-Arginino)succinate. ATP + L-Citrulline + L-Aspartate <=> AMP + Diphosphate + N-(L-Arginino)succinate (R01954, EC 6.3.4.5). Catalysed by argininosuccinate synthase: CD187_02705.
Step 3: N-(L-Arginino)succinate <=> L-Arginine + Fumarate. N-(L-Arginino)succinate <=> Fumarate + L-Arginine (R01086, EC 4.3.2.1). Catalysed by argininosuccinate lyase: argH (CD187_22885).

## GDP-Man biosynthesis, Fru-6P => GDP-Man (module M01000, complete in this genome)
Step 1: D-Fructose 6-phosphate <=> D-Mannose 6-phosphate. D-Mannose 6-phosphate <=> D-Fructose 6-phosphate (R00772, EC 5.3.1.8). Catalysed by mannose-6-phosphate isomerase: CD187_12615.
Step 2: D-Mannose 6-phosphate <=> D-Mannose 1-phosphate (R01818, EC 5.4.2.8). Catalysed by phosphomannomutase: CD187_08910, CD187_08975.
Step 3: D-Mannose 1-phosphate <=> GDP-mannose. GTP + D-Mannose 1-phosphate <=> Diphosphate + GDP-mannose (R00885, EC 2.7.7.13). Catalysed by mannose-1-phosphate guanylyltransferase: CD187_08905, CD187_08970.

## Cysteine biosynthesis, serine => cysteine (module M00021, complete in this genome)
Step 1: L-Serine <=> O-Acetyl-L-serine. L-Serine + Acetyl-CoA <=> O-Acetyl-L-serine + CoA (R00586, EC 2.3.1.30). Catalysed by serine O-acetyltransferase: CD187_00660.
Step 2: O-Acetyl-L-serine + Hydrogen sulfide <=> L-Cysteine. O-Acetyl-L-serine + Hydrogen sulfide <=> L-Cysteine + Acetate (R00897, EC 2.5.1.47). Catalysed by cysteine synthase: cysK (CD187_07195).

## C10-C20 isoprenoid biosynthesis, bacteria (module M00364, complete in this genome)
Step 1: Dimethylallyl diphosphate + Isopentenyl diphosphate <=> Geranyl diphosphate. Dimethylallyl diphosphate + Isopentenyl diphosphate <=> Diphosphate + Geranyl diphosphate (R01658, EC 2.5.1.1). Catalysed by farnesyl diphosphate synthase: CD187_18210.
Step 2: Geranyl diphosphate + Isopentenyl diphosphate <=> trans,trans-Farnesyl diphosphate. Geranyl diphosphate + Isopentenyl diphosphate <=> Diphosphate + trans,trans-Farnesyl diphosphate (R02003, EC 2.5.1.10). Catalysed by farnesyl diphosphate synthase: CD187_18210.
Step 3: trans,trans-Farnesyl diphosphate + Isopentenyl diphosphate <=> Geranylgeranyl diphosphate. Reaction R02061. No gene is listed for this step.

## Glutathione biosynthesis, glutamate => glutathione (module M00118, complete in this genome)
Step 1: L-Glutamate <=> gamma-L-Glutamyl-L-cysteine. ATP + L-Glutamate + L-Cysteine <=> ADP + Orthophosphate + gamma-L-Glutamyl-L-cysteine (R00894, EC 6.3.2.2). Catalysed by glutamate---cysteine ligase: gshA (CD187_05525); glutamate---cysteine ligase / carboxylate-amine ligase: CD187_17390.
Step 2: gamma-L-Glutamyl-L-cysteine <=> Glutathione. ATP + gamma-L-Glutamyl-L-cysteine + Glycine <=> ADP + Orthophosphate + Glutathione (R00497, EC 6.3.2.3). Catalysed by glutathione synthase: CD187_04085.

## Phosphate acetyltransferase-acetate kinase pathway, acetyl-CoA => acetate (module M00579, complete in this genome)
Step 1: Acetyl-CoA <=> Acetyl phosphate. Acetyl-CoA + Orthophosphate <=> CoA + Acetyl phosphate (R00230, EC 2.3.1.8). Catalysed by phosphotransacetylase: pta (CD187_07035); phosphate acetyltransferase: CD187_07675.
Step 2: Acetyl phosphate <=> Acetate. ATP + Acetate <=> ADP + Acetyl phosphate (R00315, EC 2.7.2.1). Catalysed by acetate kinase: CD187_07680.

## Glycogen degradation, glycogen => glucose-6P (module M00855, complete in this genome)
Step 1: Starch <=> D-Glucose 1-phosphate. Starch + Orthophosphate <=> Amylose + D-Glucose 1-phosphate (R02111, EC 2.4.1.1). Catalysed by glycogen phosphorylase: CD187_01460, CD187_01490, CD187_15780; 4-alpha-glucanotransferase: CD187_01495; glycogen debranching enzyme: glgX (CD187_01445).
Step 2: D-Glucose 1-phosphate <=> D-Glucose 6-phosphate (R08639, EC 5.4.2.2). Catalysed by phosphoglucomutase: CD187_16805.

## Proline degradation, proline => glutamate (module M00970, complete in this genome)
Step 1: L-Proline <=> (S)-1-Pyrroline-5-carboxylate. L-Proline + Quinone <=> (S)-1-Pyrroline-5-carboxylate + Hydroquinone (R01253, EC 1.5.5.2). Catalysed by RHH-type transcriptional regulator, proline utilization regulon repressor / proline dehydrogenase / delta 1-pyrroline-5-carboxylate dehydrogenase: putA (CD187_14820).
Step 2: (S)-1-Pyrroline-5-carboxylate <=> L-Glutamate 5-semialdehyde. L-Glutamate 5-semialdehyde <=> (S)-1-Pyrroline-5-carboxylate + H2O (R03314). Non-enzymatic.
Step 3: L-Glutamate 5-semialdehyde <=> L-Glutamate. L-Glutamate 5-semialdehyde + NADP+ + H2O <=> L-Glutamate + NADPH + H+ (R13148, EC 1.2.1.88). Catalysed by RHH-type transcriptional regulator, proline utilization regulon repressor / proline dehydrogenase / delta 1-pyrroline-5-carboxylate dehydrogenase: putA.

## GDP-L-Fuc biosynthesis, GDP-Man => GDP-L-Fuc (module M01016, complete in this genome)
Step 1: GDP-mannose <=> GDP-4-dehydro-6-deoxy-D-mannose. GDP-mannose <=> GDP-4-dehydro-6-deoxy-D-mannose + H2O (R00888, EC 4.2.1.47). Catalysed by GDPmannose 4,6-dehydratase: gmd (CD187_08885), gmd (CD187_08955).
Step 2: GDP-4-dehydro-6-deoxy-D-mannose <=> GDP-L-fucose. GDP-L-fucose + NADP+ <=> GDP-4-dehydro-6-deoxy-D-mannose + NADPH + H+ (R05692, EC 1.1.1.271). Catalysed by GDP-L-fucose synthase: CD187_08890, CD187_08960.

## UDP-ManNAcA biosynthesis, UDP-GlcNAc => UDP-ManNAcA (module M01014, complete in this genome)
Step 1: UDP-N-acetyl-alpha-D-glucosamine <=> UDP-N-acetyl-D-mannosamine (R00420, EC 5.1.3.14). Catalysed by UDP-N-acetylglucosamine 2-epimerase (non-hydrolysing): CD187_23800.
Step 2: UDP-N-acetyl-D-mannosamine <=> UDP-N-acetyl-D-mannosaminouronate. UDP-N-acetyl-D-mannosamine + 2 NAD+ + H2O <=> UDP-N-acetyl-D-mannosaminouronate + 2 NADH + 2 H+ (R03317, EC 1.1.1.336). Catalysed by UDP-N-acetyl-D-mannosaminuronic acid dehydrogenase: CD187_23795.

## Cobalamin biosynthesis, anaerobic, uroporphyrinogen III => sirohydrochlorin => cobyrinate a,c-diamide (module M00924, partly present)
Step 1: Uroporphyrinogen III <=> Precorrin 2. Reaction R03194 (cobA, CD187_23720), as in step 6 of module M00846.
Step 2: Precorrin 2 <=> Sirohydrochlorin. Reaction R03947 (cobA), as in step 7 of module M00846.
Step 3: Sirohydrochlorin <=> Cobalt-sirohydrochlorin. Sirohydrochlorin + Cobalt ion <=> Cobalt-sirohydrochlorin + 2 H+ (R05807, EC 4.99.1.3). Catalysed by sirohydrochlorin cobaltochelatase: CD187_09290.
Step 4: Cobalt-sirohydrochlorin <=> Cobalt-factor III. Cobalt-sirohydrochlorin + S-Adenosyl-L-methionine <=> Cobalt-factor III + S-Adenosyl-L-homocysteine (R05808, EC 2.1.1.151). Catalysed by precorrin-2/cobalt-factor-2 C20-methyltransferase: CD187_09295.
Step 5: Cobalt-factor III <=> Cobalt-precorrin 4. S-Adenosyl-L-methionine + Cobalt-factor III + Reduced acceptor <=> S-Adenosyl-L-homocysteine + Cobalt-precorrin 4 + Acceptor (R11580, EC 2.1.1.272). Catalysed by precorrin-3B C17-methyltransferase / cobalt-factor III methyltransferase: cobJ (CD187_09280).
Step 6: Cobalt-precorrin 4 <=> Cobalt-precorrin 5A. Cobalt-precorrin 4 + S-Adenosyl-L-methionine <=> Cobalt-precorrin 5A + S-Adenosyl-L-homocysteine (R05810, EC 2.1.1.271). Catalysed by precorrin-4/cobalt-precorrin-4 C11-methyltransferase: cobM (CD187_09270).
Step 7: Cobalt-precorrin 5A <=> Cobalt-precorrin 5B. Cobalt-precorrin 5A + H2O <=> Cobalt-precorrin 5B + Acetaldehyde (R07772, EC 3.7.1.12). Catalysed by cobalt-precorrin 5A hydrolase: CD187_09275.
Step 8: Cobalt-precorrin 5B <=> Cobalt-precorrin 6. Cobalt-precorrin 5B + S-Adenosyl-L-methionine <=> Cobalt-precorrin 6 + S-Adenosyl-L-homocysteine (R07773, EC 2.1.1.195). Catalysed by cobalt-precorrin-5B (C1)-methyltransferase: cbiD (CD187_09255).
Step 9: Cobalt-precorrin 6 <=> Cobalt-dihydro-precorrin 6. Cobalt-precorrin 6 + NADH + H+ <=> Cobalt-dihydro-precorrin 6 + NAD+ (R05812, EC 1.3.1.106). Catalysed by precorrin-6A/cobalt-precorrin-6A reductase: CD187_09285.
Step 10: Cobalt-dihydro-precorrin 6 <=> Cobalt-precorrin 7. Cobalt-dihydro-precorrin 6 + S-Adenosyl-L-methionine <=> Cobalt-precorrin 7 + S-Adenosyl-L-homocysteine + CO2 (R07774, EC 2.1.1.196). Catalysed by cobalt-precorrin-6B (C15)-methyltransferase: cbiT (CD187_09265).
Step 11: Cobalt-precorrin 7 <=> Cobalt-precorrin 8. Cobalt-precorrin 7 + S-Adenosyl-L-methionine <=> Cobalt-precorrin 8 + S-Adenosyl-L-homocysteine (R07775, EC 2.1.1.289). Catalysed by cobalt-precorrin-7 (C5)-methyltransferase: cbiE (CD187_09260).
Step 12: Cobalt-precorrin 8 <=> Cobyrinate (R05814, EC 5.4.99.60). Catalysed by precorrin-8X/cobalt-precorrin-8 methylmutase: cbiC (CD187_09250).
Step 13: Cobyrinate <=> Cob(II)yrinate a,c diamide. Cobyrinate + 2 L-Glutamine + 2 ATP + 2 H2O <=> Cob(II)yrinate a,c diamide + 2 L-Glutamate + 2 ADP + 2 Orthophosphate (R05815, EC 6.3.5.11). Catalysed by cobyrinic acid a,c-diamide synthase: CD187_09240.

## Reductive pentose phosphate cycle (Calvin cycle) (module M00165, partly present)
Step 1: CO2 + D-Ribulose 1,5-bisphosphate <=> 3-Phospho-D-glycerate. Reaction R00024. No gene is listed for this step.
Step 2: 3-Phospho-D-glycerate <=> 3-Phospho-D-glyceroyl phosphate. Reaction R01512 (pgk), as in step 7 of module M00001.
Step 3: 3-Phospho-D-glyceroyl phosphate <=> D-Glyceraldehyde 3-phosphate. Reaction R01061 (gap), as in step 6 of module M00001.
Step 4: D-Glyceraldehyde 3-phosphate <=> Glycerone phosphate. Reaction R01015 (CD187_23095), as in step 5 of module M00001.
Step 5: D-Glyceraldehyde 3-phosphate + Glycerone phosphate <=> D-Fructose 1,6-bisphosphate. Reaction R01068 (CD187_00410, CD187_00415, CD187_04165, CD187_22140, CD187_08615), as in step 4 of module M00001.
Step 6: D-Fructose 1,6-bisphosphate <=> D-Fructose 6-phosphate. Reaction R00762 (glpX, CD187_21360), as in step 8 of module M00003.
Step 7: D-Fructose 6-phosphate + D-Glyceraldehyde 3-phosphate <=> D-Erythrose 4-phosphate + D-Xylulose 5-phosphate. Reaction R01067 (tkt, CD187_17365, CD187_17370), as in step 8 of module M00004.
Step 8: D-Erythrose 4-phosphate + Glycerone phosphate <=> Sedoheptulose 1,7-bisphosphate. Sedoheptulose 1,7-bisphosphate <=> Glycerone phosphate + D-Erythrose 4-phosphate (R01829, EC 4.1.2.13). Catalysed by fructose-bisphosphate aldolase, class II: CD187_00410, CD187_00415, CD187_04165, CD187_22140; fructose-bisphosphate aldolase, class I: CD187_08615.
Step 9: From the product of step 7: D-Erythrose 4-phosphate + D-Fructose 6-phosphate <=> Sedoheptulose 7-phosphate + D-Glyceraldehyde 3-phosphate. Reaction R08575 (tal), as in step 7 of module M00004.
Step 10: From the product of step 8: Sedoheptulose 1,7-bisphosphate <=> Sedoheptulose 7-phosphate. Reaction R01845. No gene is listed for this step.
Step 11: Sedoheptulose 7-phosphate + D-Glyceraldehyde 3-phosphate <=> D-Ribose 5-phosphate + D-Xylulose 5-phosphate. Reaction R01641 (tkt, CD187_17365, CD187_17370), as in step 6 of module M00004.
Step 12: D-Ribose 5-phosphate <=> D-Ribulose 5-phosphate. Reaction R01056 (CD187_04220), as in step 5 of module M00004.
Step 13: From the product of step 11: D-Xylulose 5-phosphate <=> D-Ribulose 5-phosphate. Reaction R01529 (CD187_01665), as in step 4 of module M00004.
Step 14: D-Ribulose 5-phosphate <=> D-Ribulose 1,5-bisphosphate. ATP + D-Ribulose 5-phosphate <=> ADP + D-Ribulose 1,5-bisphosphate (R01523, EC 2.7.1.19). Catalysed by phosphoribulokinase: CD187_01805.

## Reductive citrate cycle (Arnon-Buchanan cycle) (module M00173, partly present)
Step 1: Acetyl-CoA <=> Pyruvate. Reaction R01196 (nifJ), as in the alternative to steps 1-3 of module M00307. Alternatively: Reaction R10866 (nifJ), as in the alternative to steps 1-3 of module M00307.
Step 2: Pyruvate <=> Phosphoenolpyruvate. ATP + Pyruvate + H2O <=> AMP + Phosphoenolpyruvate + Orthophosphate (R00199, EC 2.7.9.2). Catalysed by pyruvate, water dikinase: CD187_13385.
Step 3: Phosphoenolpyruvate <=> Oxaloacetate. Orthophosphate + Oxaloacetate <=> H2O + Phosphoenolpyruvate + CO2 (R00345, EC 4.1.1.31). Catalysed by phosphoenolpyruvate carboxylase: CD187_22905.
Step 4: Oxaloacetate <=> (S)-Malate. Reaction R00342 (CD187_02395), as in step 10 of module M00009.
Step 5: (S)-Malate <=> Fumarate. Reaction R01082 (CD187_13190, CD187_12610, CD187_16590, CD187_21895, fumC), as in step 9 of module M00009.
Step 6: Fumarate <=> Succinate. Reaction R02164 (CD187_16680, sdhB, sdhC, sdhD, CD187_21720, CD187_21725, CD187_21730, CD187_21735), as in step 8 of module M00009.
Step 7: Succinate <=> Succinyl-CoA. Reaction R00405 (CD187_16655, CD187_16660), as in step 7 of module M00009.
Step 8: Succinyl-CoA <=> 2-Oxoglutarate. Reaction R01197. No gene is listed for this step.
Step 9: 2-Oxoglutarate <=> Isocitrate. Reaction R00267 (CD187_14015), as in step 3 of module M00009.
Step 10: Isocitrate <=> cis-Aconitate. Reaction R01900 (acnB, acnA), as in step 2 of module M00009.
Step 11: cis-Aconitate <=> Citrate. Reaction R01325 (acnB, acnA), as in step 2 of module M00009.
Step 12: Citrate <=> (3S)-Citryl-CoA. Reaction R01322. No gene is listed for this step.
Step 13: (3S)-Citryl-CoA <=> Oxaloacetate + Acetyl-CoA. Reaction R00354. No gene is listed for this step.

## Methylaspartate cycle (module M00740, partly present)
Step 1: Oxaloacetate + Acetyl-CoA <=> Citrate. Reaction R00351 (CD187_16700, CD187_18670), as in step 1 of module M00009.
Step 2: Citrate <=> cis-Aconitate. Reaction R01325 (acnB, acnA), as in step 2 of module M00009.
